Valine, leucine and isoleucine degradation in an organism or community that the file does not name
Subsystem of MegaModel for ASV00008 from 14 GCFs (ModelSEED/ProjectNotebooks), a genome-scale metabolic model of an organism or community that the file does not name. It holds 3 reactions and 2 genes.
The model file names no subsystems; reactions are grouped by the subsystem or pathway that their identifiers have in BiGG, VMH, KEGG or MetaCyc, so a group may be only a fragment of its pathway.

reaction | equation | compartment | EC | gene rule | PMID
2-Methylacetyl-CoA thiolase | 2-methylacetoacetyl-CoA(4-) + CoA → Propanoyl-CoA + Acetyl-CoA | cytosol | 2.3.1.16 | WP_035424894.1 or HMPREF5175_RS04355 | -
2-oxoisovalerate dehydrogenase (acylating; 4-methyl-2-oxopentaoate) | 4-methyl-2-oxopentanoate + CoA + NAD+ ⇌ CO2 + Isovaleryl-CoA + NADH | cytosol | 1.2.1.25 | - | -
2-oxoisovalerate dehydrogenase (acylating; 3-methyl-2-oxopentanoate) | 3-methyl-2-oxopentanoate + CoA + NAD+ → 2-methylbutanoyl-CoA(4-) + CO2 + NADH | cytosol | 1.2.1.25 | - | -